A KEGG organism pathway
Organism: Klebsiella pneumoniae subsp. pneumoniae HS11286 (Prokaryotes > Bacteria > Enterobacteria > Klebsiella)
Genes are placed on KEGG's reference pathway by orthology. The organism may not use every step.

Genes:
- KPHS_33760: DNA polymerase III subunit theta [K02345; EC 2.7.7.7]
- KPHS_p201400: hypothetical protein [K02345; EC 2.7.7.7]
- KPHS_09570: DNA polymerase III [K02342; EC 2.7.7.7]
- KPHS_p101220: hypothetical protein [K02342; EC 2.7.7.7]
- KPHS_09310: DNA polymerase III subunit alpha [K02337; EC 2.7.7.7]
- KPHS_p100140: putative DNA polymerase III alpha subunit [K02337; EC 2.7.7.7]
- KPHS_11970: DNA polymerase III subunits gamma and tau [K02343; EC 2.7.7.7]
- KPHS_19760: DNA polymerase III subunit delta' [K02341; EC 2.7.7.7]
- KPHS_15110: DNA polymerase III subunit delta [K02340; EC 2.7.7.7]
- KPHS_06810: DNA polymerase III subunit psi [K02344; EC 2.7.7.7]
- KPHS_05170: DNA polymerase III subunit chi [K02339; EC 2.7.7.7]
- KPHS_52770: DNA polymerase III subunit beta [K02338; EC 2.7.7.7]
- KPHS_02760: replicative DNA helicase [K02314; EC 5.6.2.3]
- KPHS_12490: replicative DNA helicase [K02314; EC 5.6.2.3]
- KPHS_45300: replicative DNA helicase [K02314; EC 5.6.2.3]
- KPHS_p100460: putative DNA helicase [K02314; EC 5.6.2.3]
- KPHS_46050: DNA primase [K02316; EC 2.7.7.101]
- KPHS_02830: single-strand DNA-binding protein [K03111]
- KPHS_p201320: single-strand binding protein [K03111]
- KPHS_09560: RNase HI [K03469; EC 3.1.26.4]
- KPHS_p101180: putative ribonuclease H [K03469; EC 3.1.26.4]
- KPHS_09300: ribonuclease HII [K03470; EC 3.1.26.4]
- KPHS_00210: DNA polymerase I [K02335; EC 2.7.7.7]
- KPHS_38240: NAD-dependent DNA ligase LigA [K01972; EC 6.5.1.2]
- KPHS_51610: DNA ligase [K01972; EC 6.5.1.2]

Name of this pathway: DNA replication - Klebsiella pneumoniae subsp. pneumoniae HS11286
KEGG pathway kpm03030
Class: Genetic Information Processing > Replication and repair
